Starch and sucrose metabolism in Ligilactobacillus equi DPC 6820
Subsystem of Lactobacillus equi DPC 6820 (Tjmoutinho/Lactobacillus), a genome-scale metabolic model of Ligilactobacillus equi DPC 6820. It holds 6 reactions and 6 genes.
The model file names no subsystems; reactions are grouped by the subsystem or pathway that their identifiers have in BiGG, VMH, KEGG or MetaCyc, so a group may be only a fragment of its pathway.

reaction | equation | compartment | EC | gene rule | PMID
rxn01966_c: alpha,alpha-Trehalose:orthophosphate beta-D-glucosyltransferase | Phosphate + TRHL ⇌ D-Glucose + beta-D-Glucose 1-phosphate | cytosol | 2.4.1.64 | 1392007_._3_._peg_._1702 or 1392007_._3_._peg_._65 | -
rxn01132_c: Maltose:phosphate 1-beta-D-glucosyltransferase | Phosphate + Maltose ⇌ D-Glucose + beta-D-Glucose 1-phosphate | cytosol | 2.4.1.8 | 1392007_._3_._peg_._1702 or 1392007_._3_._peg_._65 | -
rxn01967_c: beta-D-Glucose 1-phosphate 1,6-phosphomutase | beta-D-Glucose 1-phosphate ⇌ beta-D-Glucose 6-phosphate | cytosol | 5.4.2.6 | 1392007_._3_._peg_._1703 or 1392007_._3_._peg_._1703 | -
rxn00020_c: cellobiose glucohydrolase | H2O + CELB → 2 beta-D-Glucose | cytosol | 3.2.1.21 | 1392007_._3_._peg_._1584 or 1392007_._3_._peg_._1587 | -
rxn01215_c: 3-phospho-D-glyceroyl-phosphate:alpha-D-glucose-1-phosphate 6-phosphotransferase | H+ + Glucose-1-phosphate + 1,3-Bisphospho-D-glycerate ⇌ 3-Phosphoglycerate + alpha-D-glucose-1,6-biphosphate | cytosol | 2.7.1.106 | 1392007_._3_._peg_._771 | -
rxn00222_c: cellobiose glucohydrolase | H2O + CELB → 2 D-Glucose | cytosol | 3.2.1.21, 3.2.1.74 | 1392007_._3_._peg_._1584 or 1392007_._3_._peg_._1587 | -